A KEGG organism pathway
Organism: Sinorhizobium fredii NGR234 (Prokaryotes > Bacteria > Alphaproteobacteria > Sinorhizobium)
The steps and any description are KEGG's general ones. This genome's genes are matched to them by orthology.

Reaction sequence 1:
Step 1: L-Glutamate => N-Acetyl-L-glutamate. Acetyl-CoA + L-Glutamate <=> CoA + N-Acetyl-L-glutamate (R00259, EC 2.3.1.1). Catalysed by glutamate N-acetyltransferase / amino-acid N-acetyltransferase: argJ (NGR_c26700).
Step 2: N-Acetyl-L-glutamate => N-Acetyl-L-glutamate 5-phosphate. ATP + N-Acetyl-L-glutamate <=> ADP + N-Acetyl-L-glutamate 5-phosphate (R02649, EC 2.7.2.8). Catalysed by acetylglutamate kinase: argB (NGR_c00740).
Step 3: N-Acetyl-L-glutamate 5-phosphate => N-Acetyl-L-glutamate 5-semialdehyde. N-Acetyl-L-glutamate 5-semialdehyde + Orthophosphate + NADP+ <=> N-Acetyl-L-glutamate 5-phosphate + NADPH + H+ (R03443, EC 1.2.1.38). Catalysed by N-acetyl-gamma-glutamyl-phosphate reductase: NGR_c10190.
Step 4: N-Acetyl-L-glutamate 5-semialdehyde => N-Acetylornithine. N-Acetylornithine + 2-Oxoglutarate <=> N-Acetyl-L-glutamate 5-semialdehyde + L-Glutamate (R02283, EC 2.6.1.11). Catalysed by acetylornithine/N-succinyldiaminopimelate aminotransferase: argD (NGR_c01510).
Step 5: N-Acetylornithine => L-Ornithine. N-Acetylornithine + H2O <=> Acetate + L-Ornithine (R00669, EC 3.5.1.16). Catalysed by acetylornithine deacetylase: NGR_b06380. Alternatively: N-Acetylornithine + L-Glutamate <=> L-Ornithine + N-Acetyl-L-glutamate (R02282, EC 2.3.1.35). Catalysed by glutamate N-acetyltransferase / amino-acid N-acetyltransferase: argJ.

Reaction sequence 2:
Step 1: Carbamoyl phosphate + L-Ornithine => L-Citrulline. Carbamoyl phosphate + L-Ornithine <=> Orthophosphate + L-Citrulline (R01398, EC 2.1.3.3). Catalysed by ornithine carbamoyltransferase: argF (NGR_c01520).
Step 2: L-Citrulline + L-Aspartate => N-(L-Arginino)succinate. ATP + L-Citrulline + L-Aspartate <=> AMP + Diphosphate + N-(L-Arginino)succinate (R01954, EC 6.3.4.5). Catalysed by argininosuccinate synthase: argG (NGR_c32540).
Step 3: N-(L-Arginino)succinate => L-Arginine + Fumarate. N-(L-Arginino)succinate <=> Fumarate + L-Arginine (R01086, EC 4.3.2.1). Catalysed by argininosuccinate lyase: argH (NGR_c26940).

Reaction sequence 3 (genes listed for only part of it):
Step 1: Ammonia => L-Glutamine. ATP + L-Glutamate + Ammonia <=> ADP + Orthophosphate + L-Glutamine (R00253, EC 6.3.1.2). Catalysed by glutamine synthetase: glnA3 (NGR_c14740), glnA2 (NGR_c21450), glnA1 (NGR_c03210), glnII (NGR_b20670).
Step 2: L-Glutamine => Carbamoyl phosphate. 2 ATP + L-Glutamine + HCO3- + H2O <=> 2 ADP + Orthophosphate + L-Glutamate + Carbamoyl phosphate (R00575, EC 6.3.5.5). Catalysed by carbamoyl-phosphate synthase large subunit: carB (NGR_c15750), NGR_b11920; carbamoyl-phosphate synthase small subunit: carA (NGR_c22740).
Step 3: Carbamoyl phosphate => L-Citrulline. Reaction R01398 (argF), as in step 1 of reaction sequence 2.
Step 4: L-Citrulline => N-(L-Arginino)succinate. Reaction R01954 (argG), as in step 2 of reaction sequence 2.
Step 5: N-(L-Arginino)succinate => L-Arginine. Reaction R01086 (argH), as in step 3 of reaction sequence 2.
Step 6: L-Arginine => CO2 + Ammonia. Reaction R13308. No gene is listed for this step.

Further reactions:
  N-Acetyl-L-citrulline => L-Citrulline. N-Acetyl-L-citrulline + H2O <=> Acetate + L-Citrulline (R09107, EC 3.5.1.16). Catalysed by acetylornithine deacetylase: NGR_b06380.
  L-Arginine => L-Ornithine + Urea. L-Arginine + H2O <=> L-Ornithine + Urea (R00551, EC 3.5.3.1). Catalysed by arginase: arcA1 (NGR_c30820).
  L-Glutamate <=> Ammonia. L-Glutamate + NAD+ + H2O <=> 2-Oxoglutarate + Ammonia + NADH + H+ (R00243, EC 1.4.1.2, 1.4.1.3). Catalysed by glutamate dehydrogenase (NAD(P)+): gdh (NGR_b14570), NGR_a01340; glutamate dehydrogenase: NGR_c33260.
  L-Glutamate <=> Ammonia. L-Glutamate + NADP+ + H2O <=> 2-Oxoglutarate + Ammonia + NADPH + H+ (R00248, EC 1.4.1.3). Catalysed by glutamate dehydrogenase (NAD(P)+): gdh, NGR_a01340.
  L-Arginine <=> L-Citrulline. L-Arginine + H2O <=> L-Citrulline + Ammonia (R00552, EC 3.5.3.6). Catalysed by arginine deiminase: arcA2 (NGR_c28520).
  L-Glutamine => Ammonia. L-Glutamine + H2O <=> L-Glutamate + Ammonia (R00256, EC 3.5.1.2, 6.3.5.5). Catalysed by glutaminase: glsA (NGR_c16350); carbamoyl-phosphate synthase large subunit: carB, NGR_b11920; carbamoyl-phosphate synthase small subunit: carA; phosphoribosylformylglycinamidine synthase subunit PurQ / glutaminase: purQ (NGR_c16210).
  Urea-1-carboxylate => CO2. Urea-1-carboxylate + H2O <=> 2 CO2 + 2 Ammonia (R00005, EC 3.5.1.54). Catalysed by allophanate hydrolase: NGR_b03920.
  Urea => Ammonia + HCO3-. Urea + 2 H2O <=> HCO3- + 2 Ammonia (R13420, EC 3.5.1.5). Catalysed by urease subunit alpha: ureC (NGR_c25000); urease subunit beta: ureB (NGR_c25030); urease subunit gamma: ureA (NGR_c25050).
  2-Oxoglutarate => L-Glutamate. L-Aspartate + 2-Oxoglutarate <=> Oxaloacetate + L-Glutamate (R00355, EC 2.6.1.1). Catalysed by aspartate aminotransferase: aatA3 (NGR_c22760), attA1 (NGR_c32960), aatA2 (NGR_c34380), NGR_b01730, aatA1 (NGR_b03080).

The pathway described above: Arginine biosynthesis - Sinorhizobium fredii NGR234
KEGG pathway rhi00220
Class: Metabolism > Amino acid metabolism

Modules complete in this genome:
  Ornithine biosynthesis, glutamate => ornithine (M00028)
  Arginine biosynthesis, ornithine => arginine (M00844)
